Fructose and mannose metabolism in Brachybacterium paraconglomeratum LC44
Subsystem of AGORA 1.03 Brachybacterium paraconglomeratum LC44, a genome-scale metabolic model of Brachybacterium paraconglomeratum LC44. It holds 17 reactions and 19 genes.

1. Fucokinase (FK), EC 2.7.1.52
   ATP + L-fucose -> ADP + L-Fucose 1-phosphate + proton  (cytosol)
   Genes: g.23654.CDS.1928

2. Hexokinase (D-Mannose:ATP) (HEX4), EC 2.7.1.1, 2.7.1.7
   ATP + D-Mannose -> ADP + proton + D-Mannose 6-phosphate  (cytosol)

3. Mannose-6-Phosphate Isomerase (MAN6PI), EC 5.3.1.8
   D-Mannose 6-phosphate <-> D-Fructose 6-phosphate  (cytosol)
   Genes: g.23654.CDS.1150

4. D-Fructose-6-phosphate D-erythrose-4-phosphate-lyase (F6PE4PL)
   D-Fructose 6-phosphate + hydrogenphosphate -> Acetyl phosphate + D-Erythrose 4-phosphate + Water  (cytosol)
   Genes: g.23654.CDS.1546

5. mannitol-1-phosphate 5-dehydrogenase (M1PD), EC 1.1.1.17
   D-Mannitol 1-phosphate + Nicotinamide adenine dinucleotide <-> D-Fructose 6-phosphate + proton + Nicotinamide adenine dinucleotide - reduced  (cytosol)
   Genes: g.23654.CDS.347 or g.23654.CDS.347

6. Phosphomannomutase (PMANM), EC 5.4.2.8
   D-Mannose 1-phosphate <-> D-Mannose 6-phosphate  (cytosol)
   Genes: g.23654.CDS.478 or g.23654.CDS.711

7. Mannose-1-Phosphate Guanylyltransferase (GDP) (MAN1PT2), EC 2.7.7.22
   GDP + proton + D-Mannose 1-phosphate -> GDP-alpha-D-mannose(2-) + hydrogenphosphate  (cytosol)
   Genes: g.23654.CDS.334 or g.23654.CDS.334

8. D-mannitol dehydrogenase (MANAD_D)
   D-Mannitol + Nicotinamide adenine dinucleotide <-> D-Fructose + proton + Nicotinamide adenine dinucleotide - reduced  (cytosol)
   Genes: g.23654.CDS.590

9. Hexokinase (D-Fructose:ATP) (HEX7), EC 2.7.1.1, 2.7.1.4
   ATP + D-Fructose -> ADP + D-Fructose 6-phosphate + proton  (cytosol)
   Genes: g.23654.CDS.1074

10. Ketohexokinase (KHK), EC 2.7.1.3
   ATP + D-Fructose -> ADP + D-Fructose 1-phosphate + proton  (cytosol)
   Genes: g.23654.CDS.1476 or g.23654.CDS.391

11. D-Fructose 1-Phosphate D-Glyceraldehyde-3-Phosphate-Lyase (FBA2), EC 4.1.2.13
   D-Fructose 1-phosphate <-> Dihydroxyacetone phosphate + D-Glyceraldehyde  (cytosol)
   Genes: g.23654.CDS.689

12. Rhamnulose-1-phosphate aldolase (RMPA), EC 4.1.2.19
   L-Rhamnulose 1-phosphate <-> Dihydroxyacetone phosphate + (S)-lactaldehyde  (cytosol)
   Genes: (g.23654.CDS.770 and g.23654.CDS.770) or g.23654.CDS.1546

13. Triokinase (TRIOK), EC 2.7.1.28
   ATP + D-Glyceraldehyde -> ADP + Glyceraldehyde 3-phosphate + proton  (cytosol)
   Genes: g.23654.CDS.592

14. xylose isomerase (XYLI2), EC 5.3.1.5
   D-glucose <-> D-Fructose  (cytosol)
   Genes: g.23654.CDS.2238 or g.23654.CDS.2569

15. L-rhamnose isomerase (RMI), EC 5.3.1.14
   L-Rhamnose <-> L-Rhamnulose  (cytosol)
   Genes: g.23654.CDS.286 or g.23654.CDS.286

16. rhamnulokinase (RMK), EC 2.7.1.5
   ATP + L-Rhamnulose -> ADP + proton + L-Rhamnulose 1-phosphate  (cytosol)
   Genes: g.23654.CDS.192

17. D-Sorbitol Dehydrogenase (D-Fructose Producing) (SBTD_D2), EC 1.1.1.14, 1.1.1.15
   Nicotinamide adenine dinucleotide + D-glucitol -> D-Fructose + proton + Nicotinamide adenine dinucleotide - reduced  (cytosol)
   Genes: g.23654.CDS.699

Genes: g.23654.CDS.1546, g.23654.CDS.689, g.23654.CDS.1928, g.23654.CDS.1074, g.23654.CDS.1476, g.23654.CDS.391, g.23654.CDS.347, g.23654.CDS.334, g.23654.CDS.1150, g.23654.CDS.590, g.23654.CDS.478, g.23654.CDS.711, g.23654.CDS.286, g.23654.CDS.192, g.23654.CDS.770, g.23654.CDS.699, g.23654.CDS.592, g.23654.CDS.2238, g.23654.CDS.2569